One subsystem of AGORA2 Cutibacterium acnes TypeIA2 P acn33, a genome-scale metabolic model of Cutibacterium acnes TypeIA2 P acn33, version 2.01: 9 reactions and 15 genes.

1. glutamate racemase, EC 5.1.1.3
   D-Glutamate <-> L-glutamate  (cytosol)
   Genes: 1114966.3.1707.peg
   MetaNetX MNXR31606

2. ATP:L-glutamate 1-phosphotransferase
   ATP + L-glutamate + proton <-> ADP + L-Glutamyl 1-phosphate  (cytosol)
   Genes: WP_002515073.1 or WP_002515585.1 or TIA2EST2_RS04060

3. Glutamine Synthetase, EC 6.3.1.2
   ATP + L-glutamate + Ammonium -> ADP + L-glutamine + proton + hydrogenphosphate  (cytosol)
   Genes: 1114966.3.691_18.peg or 1114966.3.699_18.peg
   Rhea 16172; KEGG R00253; MetaNetX MNXR100024

4. L-Glutamate:NADP+ oxidoreductase (transaminating), EC 1.4.1.13
   2 L-glutamate + Nicotinamide adenine dinucleotide phosphate <-> 2-Oxoglutarate + L-glutamine + proton + Nicotinamide adenine dinucleotide phosphate - reduced  (cytosol)
   Genes: TIA2EST2_RS05585 and TIA2EST2_RS05590
   MetaNetX MNXR31609

5. glutamate dehydrogenase (NADP), EC 1.4.1.4
   L-glutamate + Water + Nicotinamide adenine dinucleotide phosphate <-> 2-Oxoglutarate + proton + Nicotinamide adenine dinucleotide phosphate - reduced + Ammonium  (cytosol)
   Genes: 1114966.3.1575_8.peg or 1114966.3.1576_8.peg
   MetaNetX MNXR82980

6. glutamate synthase (NADH2), EC 1.4.1.13
   2-Oxoglutarate + L-glutamine + proton + Nicotinamide adenine dinucleotide - reduced -> 2 L-glutamate + Nicotinamide adenine dinucleotide  (cytosol)
   Genes: 1114966.3.1161_1.peg or 1114966.3.1162_2.peg or 1114966.3.176_2.peg
   MetaNetX MNXR31608

7. glutamate dehydrogenase (NAD), EC 1.4.1.4
   L-glutamate + Water + Nicotinamide adenine dinucleotide -> 2-Oxoglutarate + proton + Nicotinamide adenine dinucleotide - reduced + Ammonium  (cytosol)
   Genes: 1114966.3.1364_7.peg
   MetaNetX MNXR82979

8. 1-pyrroline-5-carboxylate dehydrogenase, EC 1.5.1.12
   1-Pyrroline-5-carboxylate + 2 Water + Nicotinamide adenine dinucleotide -> L-glutamate + proton + Nicotinamide adenine dinucleotide - reduced  (cytosol)
   Genes: TIA2EST2_RS03100
   MetaNetX MNXR69619

9. 1-pyrroline-5-carboxylate dehydrogenase, EC 1.5.1.12
   L-Glutamate 5-semialdehyde + Water + Nicotinamide adenine dinucleotide -> L-glutamate + 2 proton + Nicotinamide adenine dinucleotide - reduced  (cytosol)
   Genes: TIA2EST2_RS03100
   MetaNetX MNXR32297

Subsystem: Glutamate metabolism